serotonin degradation in Roseicyclus elongatus
Subsystem of Roseibacterium-elongatum (paromita98/RECONSTRUCTION-OF-GENOME-SCALE-METABOLIC-MODEL), a genome-scale metabolic model of Roseicyclus elongatus. It holds 41 reactions and 11 genes.

reaction | equation | compartment | EC | gene rule | PMID
2,5-dioxopentanoate:NADP+ 5-oxidoreductase | H2O + NADP + 2,5-Dioxopentanoate <-> 2 H+ + 2-Oxoglutarate + NADPH | cytosol | 1.2.1.3, 1.1.1.70 | NZ_CP004372_1_1262271_1260901 or NZ_CP004372_1_2198519_2197092 or NZ_CP004372_1_3537424_3536006 or NZ_CP004372_1_561584_560139 or NZ_CP004372_1_776110_774680 | -
Ethanol:NAD+ oxidoreductase | NAD + Ethanol <-> H+ + NADH + Acetaldehyde | cytosol | 1.1.1.1 | - | -
Acetaldehyde:NAD+ oxidoreductase | H2O + NAD + Acetaldehyde -> 2 H+ + NADH + Acetate | cytosol | 1.2.1.3, 1.1.1.70 | NZ_CP004372_1_1262271_1260901 or NZ_CP004372_1_1632638_1631514 or NZ_CP004372_1_2198519_2197092 or NZ_CP004372_1_3537424_3536006 or NZ_CP004372_1_561584_560139 or NZ_CP004372_1_776110_774680 | -
3-aminopropanal:NAD+ oxidoreductase | 2 H+ + NADH + beta-Alanine <-> H2O + NAD + 3-Aminopropanal | cytosol | 1.2.1.3, 1.1.1.70 | NZ_CP004372_1_1262271_1260901 or NZ_CP004372_1_1632638_1631514 or NZ_CP004372_1_2198519_2197092 or NZ_CP004372_1_3537424_3536006 or NZ_CP004372_1_561584_560139 or NZ_CP004372_1_776110_774680 | -
Glycerol:NAD+ oxidoreductase | NAD + Glycerol <-> H+ + NADH + D-Glyceraldehyde | cytosol | 1.1.1.1 | - | -
D-Glyceraldehyde:NAD+ oxidoreductase | H2O + NAD + D-Glyceraldehyde -> 2 H+ + NADH + Glycerate | cytosol | 1.2.1.3, 1.1.1.70 | NZ_CP004372_1_1262271_1260901 or NZ_CP004372_1_2198519_2197092 or NZ_CP004372_1_3537424_3536006 or NZ_CP004372_1_561584_560139 or NZ_CP004372_1_776110_774680 | -
4-Aminobutyraldehyde:NAD+ oxidoreductase | H2O + NADP + 4-Aminobutanal -> 2 H+ + NADPH + GABA | cytosol | 1.2.1.3, 1.1.1.70 | NZ_CP004372_1_1262271_1260901 or NZ_CP004372_1_2198519_2197092 or NZ_CP004372_1_3537424_3536006 or NZ_CP004372_1_561584_560139 or NZ_CP004372_1_776110_774680 | -
Retinol:NAD+ oxidoreductase | NAD + Retinol <-> H+ + NADH + Retinal | cytosol | 1.1.1.105 | NZ_CP004372_1_1499462_1498662 | -
Tryptamine:oxygen oxidoreductase(deaminating)(flavin-containing) | H2O + O2 + Tryptamine -> H2O2 + NH3 + Indoleacetaldehyde | cytosol | 1.4.3.22 | - | -
Indole-3-acetaldehyde:NAD+ oxidoreductase | H2O + NAD + Indoleacetaldehyde <-> 2 H+ + NADH + Indoleacetate | cytosol | 1.2.1.3, 1.1.1.70 | NZ_CP004372_1_1262271_1260901 or NZ_CP004372_1_2198519_2197092 or NZ_CP004372_1_3537424_3536006 or NZ_CP004372_1_561584_560139 or NZ_CP004372_1_776110_774680 | -
Propane-1,3-diol:NAD+ 1-oxidoreductase | H+ + NADH + Propanal <-> NAD + Optal | cytosol | 1.1.1.1 | - | -
4-aminobutanal:NAD+ 1-oxidoreductase | H2O + NAD + 4-Aminobutanal -> 2 H+ + NADH + GABA | cytosol | 1.2.1.3, 1.1.1.70 | NZ_CP004372_1_1262271_1260901 or NZ_CP004372_1_2198519_2197092 or NZ_CP004372_1_3537424_3536006 or NZ_CP004372_1_561584_560139 or NZ_CP004372_1_776110_774680 | -
Phenylethylalcohol:NAD+ oxidoreductase | NAD + 2-phenylethanol <-> H+ + NADH + alpha-Tolualdehyde | cytosol | 1.1.1.1 | - | -
2-Propyn-1-al:NAD+ oxidoreductase | H2O + NAD + 2-Propyn-1-al <-> 2 H+ + NADH + Propynoate | cytosol | 1.2.1.3, 1.1.1.70 | NZ_CP004372_1_1262271_1260901 or NZ_CP004372_1_2198519_2197092 or NZ_CP004372_1_3537424_3536006 or NZ_CP004372_1_561584_560139 or NZ_CP004372_1_776110_774680 | -
D-Glucuronolactone:NAD+ oxidoreductase | 2 H2O + NAD + Glucurone -> 3 H+ + NADH + D-Glucarate | cytosol | 1.2.1.3, 1.1.1.70 | NZ_CP004372_1_1262271_1260901 or NZ_CP004372_1_2198519_2197092 or NZ_CP004372_1_3537424_3536006 or NZ_CP004372_1_561584_560139 or NZ_CP004372_1_776110_774680 | -
4-Trimethylammoniobutanal:NAD+ 1-oxidoreductase | H2O + NAD + 4-Trimethylammoniobutanal <-> 2 H+ + NADH + gamma-butyrobetaine | cytosol | 1.2.1.47 | NZ_CP004372_1_1262271_1260901 or NZ_CP004372_1_1632611_1631493 or NZ_CP004372_1_2198498_2197077 or NZ_CP004372_1_3537403_3535997 or NZ_CP004372_1_561584_560139 or NZ_CP004372_1_776110_774680 | -
3,4-Dihydroxyphenylacetaldehyde:NAD+ oxidoreductase | H2O + NAD + Protocatechuatealdehyde <-> 2 H+ + NADH + Homoprotocatechuate | cytosol | 1.2.1.3, 1.1.1.70 | NZ_CP004372_1_1262271_1260901 or NZ_CP004372_1_1632638_1631514 or NZ_CP004372_1_2198519_2197092 or NZ_CP004372_1_3537424_3536006 or NZ_CP004372_1_561590_560148 or NZ_CP004372_1_776110_774680 | -
(S)-Methylmalonate semialdehyde:NAD+ oxidoreductase | H2O + NAD + 3-Oxo-2-methylpropanoate <-> 2 H+ + NADH + Methylmalonate | cytosol | 1.2.1.3, 1.1.1.70 | NZ_CP004372_1_1262271_1260901 or NZ_CP004372_1_2198519_2197092 or NZ_CP004372_1_3537424_3536006 or NZ_CP004372_1_561584_560139 or NZ_CP004372_1_776110_774680 | -
Imidazole acetaldehyde:NAD+ oxidoreductase | H2O + NAD + Imidazole acetaldehyde <-> 2 H+ + NADH + 4-Imidazoleacetate | cytosol | 1.2.1.3, 1.1.1.70 | NZ_CP004372_1_1262271_1260901 or NZ_CP004372_1_2198519_2197092 or NZ_CP004372_1_3537424_3536006 or NZ_CP004372_1_561584_560139 or NZ_CP004372_1_776110_774680 | -
4-Hydroxyphenylethanol:NAD+ oxidoreductase | NAD + Tyrosol <-> H+ + NADH + 4-Hydroxyphenylacetaldehyde | cytosol | 1.1.1.1 | - | -
rxn03282 | NAD + 5beta-Cholestane-3alpha,7alpha,26-triol <-> H+ + NADH + 3alpha,7alpha-Dihydroxy-5beta-cholestan-26-al | cytosol | 1.1.1.1 | - | -
3alpha,7alpha-Dihydroxy-5beta-cholestan-26-al:NAD+ oxidoreductase | H2O + NAD + 3alpha,7alpha-Dihydroxy-5beta-cholestan-26-al <-> 2 H+ + NADH + 3alpha,7alpha-Dihydroxy-5beta-cholestanate | cytosol | 1.2.1.3, 1.1.1.70 | NZ_CP004372_1_1262271_1260901 or NZ_CP004372_1_2198519_2197092 or NZ_CP004372_1_3537424_3536006 or NZ_CP004372_1_561584_560139 or NZ_CP004372_1_776110_774680 | -
3,4-Dihydroxyphenylethyleneglycol:NAD+ oxidoreductase | NAD + 3,4-Dihydroxyphenylethyleneglycol <-> H+ + NADH + 3,4-Dihydroxymandelaldehyde | cytosol | 1.1.1.1 | - | -
3,4-Dihydroxymandelaldehyde:NAD+ oxidoreductase | H2O + NAD + 3,4-Dihydroxymandelaldehyde <-> 2 H+ + NADH + Dihydroxymandelic acid | cytosol | 1.2.1.3, 1.1.1.70 | NZ_CP004372_1_1262271_1260901 or NZ_CP004372_1_1632638_1631514 or NZ_CP004372_1_2198519_2197092 or NZ_CP004372_1_3537424_3536006 or NZ_CP004372_1_561584_560139 or NZ_CP004372_1_776110_774680 | -
3-Methoxy-4-hydroxyphenylglycolaldehyde:NAD+ oxidoreductase | H2O + NAD + 3-Methoxy-4-hydroxyphenylglycolaldehyde <-> 2 H+ + NADH + Vanillylmandelic acid | cytosol | 1.2.1.3, 1.1.1.70 | NZ_CP004372_1_1262271_1260901 or NZ_CP004372_1_1632638_1631514 or NZ_CP004372_1_2198519_2197092 or NZ_CP004372_1_3537424_3536006 or NZ_CP004372_1_561584_560139 or NZ_CP004372_1_776110_774680 | -
5-Hydroxyindoleacetaldehyde:NAD+ oxidoreductase | H2O + NAD + 5-Hydroxyindoleacetaldehyde <-> 2 H+ + NADH + 5-Hydroxyindoleacetate | cytosol | 1.2.1.3, 1.1.1.70 | NZ_CP004372_1_1262271_1260901 or NZ_CP004372_1_2198519_2197092 or NZ_CP004372_1_3537424_3536006 or NZ_CP004372_1_561584_560139 or NZ_CP004372_1_776110_774680 | -
N4-Acetylaminobutanal:NAD+ oxidoreductase | H2O + NAD + N4-Acetylaminobutanal <-> 2 H+ + NADH + 4-Acetamidobutanoate | cytosol | 1.2.1.3, 1.1.1.70 | NZ_CP004372_1_1262271_1260901 or NZ_CP004372_1_2198519_2197092 or NZ_CP004372_1_3537424_3536006 or NZ_CP004372_1_561584_560139 or NZ_CP004372_1_776110_774680 | -
Chloroacetaldehyde:NAD+ oxidoreductase | H2O + NAD + 2-Chloroethanal <-> 2 H+ + NADH + Chloroacetic acid | cytosol | 1.2.1.3, 1.1.1.70 | NZ_CP004372_1_1262271_1260901 or NZ_CP004372_1_2198519_2197092 or NZ_CP004372_1_3537424_3536006 or NZ_CP004372_1_561584_560139 or NZ_CP004372_1_776110_774680 | -
3-Methylbutanol:NAD(P) oxidoreductase | NAD + Isoamyl alcohol <-> H+ + NADH + 3-Methylbutanal | cytosol | 1.1.1.1 | - | -
Aldehyde:NAD+ oxidoreductase | H2O + NAD + Perillaldehyde <-> 2 H+ + NADH + Perillic acid | cytosol | 1.2.1.3, 1.1.1.70 | NZ_CP004372_1_1262271_1260901 or NZ_CP004372_1_2198519_2197092 or NZ_CP004372_1_3537424_3536006 or NZ_CP004372_1_561584_560139 or NZ_CP004372_1_776110_774680 | -
1-hydroxymethylnaphthalene:NAD+ oxidoreductase | NAD + 1-Naphthalenemethanol <-> H+ + NADH + 1-Naphthaldehyde | cytosol | 1.1.1.1 | - | -
(2-naphthyl)methanol:NAD+ oxidoreductase | NAD + (2-Naphthyl)methanol <-> H+ + NADH + 2-Naphthaldehyde | cytosol | 1.1.1.1 | - | -
Trichloroethanol:NAD+ oxidoreductase | H+ + NADH + Chloral hydrate -> H2O + NAD + Trichloroethanol | cytosol | 1.1.1.1 | - | -
1-octanal dehydrogenase (NAD+) | H2O + NAD + octanal <-> 2 H+ + NADH + octanoate | cytosol | 1.2.1.3, 1.1.1.70 | NZ_CP004372_1_1262271_1260901 or NZ_CP004372_1_2198519_2197092 or NZ_CP004372_1_3537424_3536006 or NZ_CP004372_1_561584_560139 or NZ_CP004372_1_776110_774680 | -
fatty aldehyde dehydrogenase | H2O + NAD + 1-Octanal <-> 2 H+ + NADH + octanoate | cytosol | 1.2.1.3, 1.1.1.70 | NZ_CP004372_1_1262271_1260901 or NZ_CP004372_1_2198519_2197092 or NZ_CP004372_1_3537424_3536006 or NZ_CP004372_1_561584_560139 or NZ_CP004372_1_776110_774680 | -
alcophosphamide:NAD+ oxidoreductase | H+ + NADH + Aldophosphamide <-> NAD + Alcophosphamide | cytosol | 1.1.1.1 | - | -
2-phenyl-1,3-propanediol monocarbamate:NAD+ oxidoreductase | NAD + 2-Phenyl-1,3-propanediol monocarbamate <-> H+ + NADH + 3-Carbamoyl-2-phenylpropionaldehyde | cytosol | 1.1.1.1 | - | -
4-hydroxy-5-phenyltetrahydro-1,3-oxazin-2-one:NAD+ oxidoreductase | NAD + 4-Hydroxy-5-phenyltetrahydro-1,3-oxazin-2-one <-> H+ + NADH + 5-Phenyl-1,3-oxazinane-2,4-dione | cytosol | 1.1.1.1 | - | -
trans-3-Chloro-2-propene-1-ol:NAD+ oxidoreductase | NAD + trans-3-Chloro-2-propene-1-ol <-> H+ + NADH + 3-Chloroallyl aldehyde | cytosol | 1.1.1.1 | - | -
cis-3-Chloro-2-propene-1-ol:NAD+ oxidoreductase | NAD + cis-3-Chloro-2-propene-1-ol <-> H+ + NADH + cis-3-Chloroallyl aldehyde | cytosol | 1.1.1.1 | - | -
3-Butyn-1-al:NAD+ oxidoreductase | H2O + NAD + 3-Butyn-1-al <-> 2 H+ + NADH + 3-Butynoate | cytosol | 1.2.1.3, 1.1.1.70 | NZ_CP004372_1_1262271_1260901 or NZ_CP004372_1_2198519_2197092 or NZ_CP004372_1_3537424_3536006 or NZ_CP004372_1_561584_560139 or NZ_CP004372_1_776110_774680 | -

Genes: NZ_CP004372_1_1262271_1260901, NZ_CP004372_1_2198519_2197092, NZ_CP004372_1_3537424_3536006, NZ_CP004372_1_561584_560139, NZ_CP004372_1_776110_774680, NZ_CP004372_1_1632638_1631514, NZ_CP004372_1_1499462_1498662, NZ_CP004372_1_1632611_1631493, NZ_CP004372_1_2198498_2197077, NZ_CP004372_1_3537403_3535997, NZ_CP004372_1_561590_560148